Organism: Saccharomyces cerevisiae
Category: Metabolite Pathway / Metabolic

Reactions and transport:
1. Hydrogen Ion + Glycerone phosphate + NADPH => NADP + Glycerol 3-phosphate
2. (2E)-Hexadecenoyl-CoA + Glycerol 3-phosphate => Coenzyme A + 1-palmitoylglycerol 3-phosphate; catalysed by Glycerol-3-phosphate O-acyltransferase (GPT2, SCT1)
3. Palmityl-CoA + 1-palmitoylglycerol 3-phosphate => Coenzyme A + PA(10:0/14:0); catalysed by oleoyl-CoA: lysophosphatidate acyltransferase (LOA1, ALE1, TGL4, SLC1, TGL5)
4. Transport: PA(10:0/14:0) [Mitochondrial Outer Membrane] => PA(10:0/14:0) [Inner Membrane]; transporter: Ups1/Mdm35p heterodimer (UPS1, MDM35)
5. Transport: PA(10:0/14:0) [Endoplasmic Reticulum] => PA(10:0/14:0) [Mitochondrial Outer Membrane]; transporter: ERMES COMPLEX (MMM1, MDM12, MDM10, MDM34)
6. PA(10:0/14:0) + Cytidine triphosphate + Hydrogen Ion => CDP-DG(10:0/14:0) + Pyrophosphate; catalysed by Phosphatidate cytidylyltransferase (CDS1, TAM41); EC 2.7.7.41
7. CDP-DG(10:0/14:0) + Glycerol 3-phosphate => Cytidine monophosphate + PGP(16:0/16:0) + Hydrogen Ion; catalysed by CDP-diacylglycerol--glycerol-3-phosphate 3-phosphatidyltransferase (PGS1); EC 2.7.8.5
8. Water + PGP(16:0/16:0) => PG(16:0/16:0) + Phosphate; catalysed by Phosphatidylglycerophosphatase GEP4, mitochondrial (GEP4); EC 3.1.3.27
9. PG(16:0/16:0) + CDP-DG(16:1(9Z)/28:1(9Z)) => Cytidine monophosphate + Hydrogen Ion + CL(10:0/14:0/16:1(9Z)/28:1(9Z)); catalysed by Cardiolipin synthase (CMP-forming) (CRD1); EC 2.7.8.41
10. CL(10:0/14:0/16:1(9Z)/28:1(9Z)) => CL(10:0/14:0/16:1(9Z)/28:1(9Z)) (the change is not specified)
11. CL(10:0/14:0/16:1(9Z)/28:1(9Z)) => 1-MLCL(0:0/10:0/14:0/16:1(9Z)); catalysed by lipase Cldp1 (CENPK1137D_3078)
12. 1-MLCL(0:0/10:0/14:0/16:1(9Z)) => 2-MLCL(10:0/14:0/16:1(9Z)/0:0)
13. 2-MLCL(10:0/14:0/16:1(9Z)/0:0) => 2-MLCL(10:0/14:0/16:1(9Z)/0:0) (the change is not specified)
14. 2-MLCL(10:0/14:0/16:1(9Z)/0:0) => CL(10:0/14:0/16:1(9Z)/28:1(9Z)); catalysed by transacylase Taz1p (CENPK1137D_1833)

Proteins:
Glycerol-3-phosphate O-acyltransferase 2 (GPT2, P36148); Glycerol-3-phosphate O-acyltransferase 1 (SCT1, P32784); acyl-CoA:lyso-phospholipid acyltransferase (ALE1, Q08548); Probable 1-acyl-sn-glycerol-3-phosphate acyltransferase (SLC1, P33333); Lipase 4 (TGL4, P36165); Lysophosphatidic acid:oleoyl-CoA acyltransferase 1 (LOA1, Q06508); Lipase 5 (TGL5, Q12043); CDP-diacylglycerol--glycerol-3-phosphate 3-phosphatidyltransferase (PGS1, P25578); Phosphatidate cytidylyltransferase, mitochondrial (TAM41, P53230); Phosphatidylglycerophosphatase GEP4, mitochondrial (GEP4, P38812); Protein UPS1, mitochondrial (UPS1, Q05776); Mitochondrial distribution and morphology protein 34 (MDM34, P53083); Phosphatidate cytidylyltransferase (CDS1, P38221); Mitochondrial distribution and morphology protein 35 (MDM35, O60200); Maintenance of mitochondrial morphology protein 1 (MMM1, P41800); Mitochondrial distribution and morphology protein 10 (MDM10, P18409); Mitochondrial distribution and morphology protein 12 (MDM12, Q92328); Cardiolipin synthase (CMP-forming) (CRD1, Q07560); lipase Cldp1 (CENPK1137D_3078, N1P9W4); transacylase Taz1p (CENPK1137D_1833, N1NWI7)

Metabolites:
(2E)-Hexadecenoyl-CoA; 1-MLCL(0:0/10:0/14:0/16:1(9Z)); 1-palmitoylglycerol 3-phosphate; 2-MLCL(10:0/14:0/16:1(9Z)/0:0); CDP-DG(10:0/14:0); CDP-DG(16:1(9Z)/28:1(9Z)); CL(10:0/14:0/16:1(9Z)/28:1(9Z)); Coenzyme A; Cytidine monophosphate; Cytidine triphosphate; Glycerol 3-phosphate; Glycerone phosphate; Hydrogen Ion; NADP; NADPH; PA(10:0/14:0); PG(16:0/16:0); PGP(16:0/16:0); Palmityl-CoA; Phosphate; Pyrophosphate; Water

Description:
The biosynthesis of cardiolipin (CL) begins in the endoplasmic reticulum. Glycerone phosphate interacts with an NADPH resulting in the release of NADP and glycerol 3-phosphate. Glycerol 3-phosphate reacts with glycerol-3-phosphate O-acyltransferase resulting in the release of 1-acyl-sn-glycerol 3-phosphate (lysophosphatidic acid or LysoPA). The resulting compound reacts with an acyl-CoA via lysophosphatidate acyltransferase, resulting in the release of a phosphatidic acid (PA or 1,2-diacyl-sn-glycerol 3-phosphate). Phosphatidic acid is transported to the mitochondrial outer membrane. Once in, it gets transported into the mitochondrial inner membrane. The phosphatidic acid reacts with cytidine triphosphate through a phosphatidate cytidyltransferase resulting in the release of a CDP-diacylglycerol (CDP-DG). The resulting compound reacts with a glycerol 3-phosphate through a CDP-diacylglycerol-glycerol-3-phosphate 3-phosphatidyltransferase resulting in the release of cytidine monophosphate and phosphatidylglycerophosphate (PGP). PGP reacts with phosphatidylglycerophosphatase GEP4 resulting in the release of phosphatidylglycerol (PG). PG reacts with a CDP-DG through a cardiolipin synthase resulting in the release of CL and cytidine monophosphate. Cardiolipin remodelling begins with the removal of an acyl chain to form 1-monolysocardiolipin (1-MLCL) via the lipase Cld1p. This is followed by the enzyme Taz1p transferring an acyl chain from a phospholipid (e.g. phosphatidylcholine) to reform cardiolipin.

References:
PMID 8196651, PMID 7961476, PMID 15210723, PMID 7476212, PMID 8789261, PMID 9169874, PMID 11544256, PMID 8196765, PMID 24374639, PMID 7608137, PMID 1332308, PMID 8972579, PMID 8203164

Pathway: Cardiolipin Biosynthesis CL(10:0/14:0/16:1(9Z)/28:1(9Z)) (SMP0003331, PW004129)